One subsystem of NT5040 (franciscozorrilla/melanie_screen_GEMs), a genome-scale metabolic model of an organism or community that the file does not name: 123 reactions and 63 genes.
The model file names no subsystems; reactions are grouped by the subsystem or pathway that their identifiers have in BiGG, VMH, KEGG or MetaCyc, so a group may be only a fragment of its pathway.

- 3-hydroxycinnamic acid + H+ + NADH + O2 → 2,3-dihydroxicinnamic acid + H2O + NAD+ in the cytosol. 3-hydroxycinnamate hydroxylase (EC 1.14.13.127), no gene assigned.
- 2,3-dihydroxicinnamic acid + O2 → H+ + 2-hydroxy-6-ketononatrienedioate in the cytosol. 2,3-dihydroxycinnamate 1,2-dioxygenase (EC 1.13.11.16), no gene assigned.
- H2O + 2-hydroxy-6-ketononatrienedioate → Fumarate + H+ + 2-Oxopent-4-enoate in the cytosol. 2-hydroxy-6-ketononotrienedioate hydrolase (EC 3.7.1.14), encoded by NZ_DS499510_1_80.
- H2O + 2-Oxopent-4-enoate → 4-Hydroxy-2-oxopentanoate in the cytosol. 2-oxopent-4-enoate hydratase (EC 4.2.1.80), no gene assigned.
- 4-Hydroxy-2-oxopentanoate → Acetaldehyde + Pyruvate in the cytosol. 4-hydroxy-2-oxopentanoate aldolase (EC 4.1.3.39), encoded by NZ_DS499551_1_219.
- Methylisocitrate ⇌ Pyruvate + Succinate in the cytosol. Methylisocitrate lyase (EC 4.1.3.30), no gene assigned.
- Succinyl-CoA + 3-Methylbutanoic acid ⇌ Succinate + Isovaleryl-CoA in the cytosol. 3-oxoacid CoA-transferase (Succinyl-CoA: 3-methylbutanoate), no gene assigned.
- 4-Methyl-2-oxopentanoate + CoA + Ferredoxin (oxidized form 4:2) ⇌ CO2 + H+ + Isovaleryl-CoA + Ferredoxin (reduced form 4:2) in the cytosol. 4-methyl-2-oxopentaoate dehydrogenase (ferredoxin), encoded by NZ_DS499510_1_59 and NZ_DS499510_1_60 and NZ_DS499510_1_61 and NZ_DS499510_1_62.
- 2-Oxobutanoate + CoA + Ferredoxin (oxidized form 4:2) ⇌ CO2 + H+ + Propanoyl-CoA + Ferredoxin (reduced form 4:2) in the cytosol. Pyruvate synthase, encoded by NZ_DS499510_1_59 and NZ_DS499510_1_60 and NZ_DS499510_1_61 and NZ_DS499510_1_62.
- 3-Methyl-2-oxobutanoate + CoA + Ferredoxin (oxidized form 4:2) ⇌ CO2 + H+ + Isobutyryl-CoA + Ferredoxin (reduced form 4:2) in the cytosol. 3-methyl-2-oxobutanoate dehydrogenase (ferredoxin), encoded by NZ_DS499510_1_59 and NZ_DS499510_1_60 and NZ_DS499510_1_61 and NZ_DS499510_1_62.
- (S)-3-Methyl-2-oxopentanoate + CoA + Ferredoxin (oxidized form 4:2) ⇌ CO2 + H+ + 2-Methylbutanoyl-CoA + Ferredoxin (reduced form 4:2) in the cytosol. 3-methyl-2-oxopentanoate dehydrogenase (ferredoxin), encoded by NZ_DS499510_1_59 and NZ_DS499510_1_60 and NZ_DS499510_1_61 and NZ_DS499510_1_62.
- H2O + Oxaloacetate + Propanoyl-CoA → 2-Methylcitrate + CoA + H+ in the cytosol. 2-methylcitrate synthase (EC 2.3.3.5), encoded by NZ_DS499543_1_12.
- 2-Methylcitrate → Cis-2-Methylaconitate + H2O in the cytosol. 2-methylcitrate dehydratase (EC 4.2.1.79), no gene assigned.
- Cis-2-Methylaconitate + H2O ⇌ Methylisocitrate in the cytosol. 2-methylisocitrate dehydratase (EC 4.2.1.99), no gene assigned.
- Propanoyl-CoA + Succinate → Propionate (n-C3:0) + Succinyl-CoA in the cytosol. Propanoyl-CoA: succinate CoA-transferase (EC 2.8.3.1), no gene assigned.
- ADP + Propanoyl phosphate ⇌ ATP + Propionate (n-C3:0) in the cytosol. Propionate kinase (EC 2.7.2.15), encoded by NZ_DS499513_1_65.
- Phosphate + Propanoyl-CoA → CoA + Propanoyl phosphate in the cytosol. Phosphate acetyltransferase (EC 2.3.1.8), no gene assigned.
- 3-(3-hydroxy-phenyl)propionate + H+ + NADH + O2 → 3-(2,3-Dihydroxyphenyl)propanoate + H2O + NAD+ in the cytosol. 3-(3-hydroxy-phenyl)propionate hydroxylase (EC 1.14.13.127), no gene assigned.
- 3-(2,3-Dihydroxyphenyl)propanoate + O2 → H+ + 2-Hydroxy-6-oxonona-2,4-diene-1,9-dioate in the cytosol. 2,3-dihydroxypheylpropionate 1,2-dioxygenase (EC 1.13.11.16), no gene assigned.
- H2O + 2-Hydroxy-6-oxonona-2,4-diene-1,9-dioate → H+ + 2-Oxopent-4-enoate + Succinate in the cytosol. 2-hydroxy-6-ketonona-2,4-dienedioic acid hydrolase (EC 3.7.1.14), encoded by NZ_DS499510_1_80.
- D-Ribulose 5-phosphate ⇌ D-Arabinose 5-phosphate in the cytosol. Arabinose-5-phosphate isomerase (EC 5.3.1.13), no gene assigned.
- Arbutin 6-phosphate + H2O → D-Glucose 6-phosphate + Hydroquinone in the cytosol. Arbutin 6-phosphate glucohydrolase (EC 3.2.1.86), no gene assigned.
- Fructoselysine Phosphate + H2O ⇌ D-Glucose 6-phosphate + L-Lysine in the cytosol. Fructoselysine phosphate deglycase, no gene assigned.
- D-Glucose 1-phosphate ⇌ D-Glucose 6-phosphate in the cytosol. Phosphoglucomutase (EC 5.4.2.5), encoded by NZ_DS499516_1_272 or NZ_DS499544_1_6 or NZ_DS499545_1_53 or NZ_DS499547_1_18.
- D-Glucose 6-phosphate + UDPglucose → H+ + Alpha,alpha'-Trehalose 6-phosphate + UDP in the cytosol. Alpha,alpha-trehalose-phosphate synthase (UDP-forming) (EC 2.4.1.15), no gene assigned.
- H2O + Alpha,alpha'-Trehalose 6-phosphate → D-Glucose 6-phosphate + D-Glucose in the cytosol. Trehalose-6-phosphate hydrolase (EC 3.2.1.93), encoded by NZ_DS499516_1_76.
- D-Glucose ⇌ D-Fructose in the cytosol. Xylose isomerase (EC 5.3.1.5), no gene assigned.
- ATP + D-Fructose → ADP + D-Fructose 6-phosphate + H+ in the cytosol. Hexokinase (D-fructose:ATP) (EC 2.7.1.4), no gene assigned.
- D-Fructose 6-phosphate + H2O → D-Fructose + Phosphate in the cytosol. D-fructose 6-phosphate phosphatase, encoded by NZ_DS499510_1_5.
- D-Mannitol 1-phosphate + NAD+ ⇌ D-Fructose 6-phosphate + H+ + NADH in the cytosol. Mannitol-1-phosphate 5-dehydrogenase (EC 1.1.1.17), no gene assigned.
- D-Mannose 6-phosphate ⇌ D-Fructose 6-phosphate in the cytosol. Mannose-6-phosphate isomerase (EC 5.3.1.8), encoded by NZ_DS499516_1_217.
- NAD+ + D-Sorbitol 6-phosphate ⇌ D-Fructose 6-phosphate + H+ + NADH in the cytosol. Sorbitol-6-phosphate dehydrogenase (EC 1.1.1.140), no gene assigned.
- N-acetylmuramate 6-phosphate + H2O → N-Acetyl-D-glucosamine 6-phosphate + D-Lactate in the cytosol. N-acetylmuramate 6-phosphate hydrolase (EC 4.2.1.126), no gene assigned.
- N-Acetyl-D-glucosamine 6-phosphate + H2O → Acetate + D-Glucosamine 6-phosphate in the cytosol. N-acetylglucosamine-6-phosphate deacetylase (EC 3.5.1.25), no gene assigned.
- N-Acetyl-D-mannosamine 6-phosphate ⇌ N-Acetyl-D-glucosamine 6-phosphate in the cytosol. N-acetylmannosamine 6-phosphate epimerase (EC 5.1.3.9), no gene assigned.
- Methanol + NAD+ ⇌ Formaldehyde + H+ + NADH in the cytosol. Alcohol dehydrogenase (methanol) (EC 1.1.1.244), no gene assigned.
- D-Glyceraldehyde + H+ + NADH ⇌ Glycerol + NAD+ in the cytosol. Alcohol dehydrogenase (glycerol) (EC 1.1.1.72), no gene assigned.
- Glycerol + NAD+ → Dihydroxyacetone + H+ + NADH in the cytosol. Glycerol dehydrogenase (EC 1.1.1.6), encoded by NZ_DS499530_1_1.
- Dihydroxyacetone + Phosphoenolpyruvate → Dihydroxyacetone phosphate + Pyruvate in the cytosol. Dihydroxyacetone phosphotransferase (EC 2.7.1.121), encoded by NZ_DS499514_1_20 or (NZ_DS499514_1_20 and NZ_DS499543_1_58).
- L-Fuculose 1-phosphate ⇌ Dihydroxyacetone phosphate + L-Lactaldehyde in the cytosol. L-fuculose 1-phosphate aldolase (EC 4.1.2.17), encoded by NZ_DS499541_1_48.
- Glycerol 3-phosphate + NADP+ ⇌ Dihydroxyacetone phosphate + H+ + NADPH in the cytosol. Glycerol-3-phosphate dehydrogenase (NADP) (EC 1.1.1.94), encoded by NZ_DS499525_1_3.
- L-Rhamnulose 1-phosphate ⇌ Dihydroxyacetone phosphate + L-Lactaldehyde in the cytosol. Rhamnulose-1-phosphate aldolase (EC 4.1.2.19), no gene assigned.
- D-Tagatose 1,6-biphosphate ⇌ Dihydroxyacetone phosphate + Glyceraldehyde 3-phosphate in the cytosol. Tagatose-bisphosphate aldolase (EC 4.1.2.40), no gene assigned.
- H2O + L-Lactaldehyde + NAD+ → 2 H+ + L-Lactate + NADH in the cytosol. Lactaldehyde dehydrogenase (EC 1.2.1.22), encoded by NZ_DS499526_1_25.
- H+ + L-Lactaldehyde + NADH ⇌ (S)-Propane-1,2-diol + NAD+ in the cytosol. Lacaldehyde reductase (S-propane-1,2-diol forming) (EC 1.1.1.77), encoded by NZ_DS499541_1_49 or NZ_DS499546_1_15.
- (S)-Propane-1,2-diol → H2O + Propanal in the cytosol. Propanediol dehydratase (EC 4.2.1.28), no gene assigned.
- H2O + NADP+ + Propanal → 2 H+ + NADPH + Propionate (n-C3:0) in the cytosol. Aldehyde dehydrogenase (propanal, NADP), no gene assigned.
- H2O + Propanal + Ferredoxin (oxidized form 4:2) → 3 H+ + Propionate (n-C3:0) + Ferredoxin (reduced form 4:2) in the cytosol. Propanal:ferredoxin oxidoreductase, no gene assigned.
- NAD+ + Butanol ⇌ Butanal + H+ + NADH in the cytosol. Alcohol dehydrogenase (butanol) (EC 1.1.1, 1.1.1.-), encoded by NZ_DS499526_1_25.
- Allantoate + 2 H+ + 2 H2O → CO2 + 2 Ammonium + (-)-Ureidoglycolate in the cytosol. Allantoate amidohydrolase (EC 3.5.3.9), no gene assigned.
- NAD+ + (-)-Ureidoglycolate → H+ + NADH + Oxalureate in the cytosol. Ureidoglycolate dehydrogenase (EC 1.1.1.350), no gene assigned.
- N-Acetyl-D-mannosamine + ATP → N-Acetyl-D-mannosamine 6-phosphate + ADP + H+ in the cytosol. N-acetyl-D-mannosamine kinase (EC 2.7.1.60), encoded by NZ_DS499544_1_68.
- D Arabinose ⇌ D-Ribulose in the cytosol. L-fucose isomerase (EC 5.3.1.3), encoded by NZ_DS499510_1_16 or NZ_DS499541_1_45.
- L-Arabinose ⇌ L-Ribulose in the cytosol. L-arabinose isomerase (EC 5.3.1.4), no gene assigned.
- ATP + L-Ribulose → ADP + H+ + L-Ribulose 5-phosphate in the cytosol. L-ribulokinase (L-ribulose) (EC 2.7.1.16), encoded by NZ_DS499551_1_140.
- L-Ribulose 5-phosphate ⇌ D-Xylulose 5-phosphate in the cytosol. L-ribulose-phosphate 4-epimerase (EC 5.1.3.4), encoded by NZ_DS499540_1_45 or NZ_DS499551_1_139.
- L-Arginine + H2O → L-Citrulline + Ammonium in the cytosol. Arginine deiminase (EC 3.5.3.6), no gene assigned.
- L-ascorbate-6-phosphate + H2O → 3-keto-L-gulonate-6-phosphate + H+ in the cytosol. L-ascorbate 6-phosphate lactonase (EC 3.1.1.-), no gene assigned.
- 3-keto-L-gulonate-6-phosphate + H+ → CO2 + L-Xylulose 5-phosphate in the cytosol. 3-keto-L-gulonate 6-phosphate decarboxylase (EC 4.1.1.85), no gene assigned.
- L-Xylulose 5-phosphate → L-Ribulose 5-phosphate in the cytosol. L-xylulose 5-phosphate 3-epimerase (EC 5.1.3.22), encoded by NZ_DS499551_1_139.
- H2O + 6pgg c → D-Glucose 6-phosphate + D-Glucose in the cytosol. 6-phospho-beta-glucosidase, no gene assigned.
- H2O + Cyclic diguanosine monophosphate → H+ + 5-Phosphoguanylyl(3->5)guanosine in the cytosol. 3,5-cyclic-nucleotide phosphodiesterase, encoded by NZ_DS499514_1_18 or NZ_DS499536_1_34 or NZ_DS499540_1_11 or NZ_DS499545_1_37 or NZ_DS499547_1_108 or NZ_DS499549_1_44.
- Cytidine + H2O → Cytosine + D-Ribose in the cytosol. Cytidine hydrolase (EC 3.2.2.8), no gene assigned.
- 2-Dehydro-3-deoxy-D-gluconate + ATP → 2-Dehydro-3-deoxy-D-gluconate 6-phosphate + ADP + H+ in the cytosol. 2-dehydro-3-deoxygluconokinase (EC 2.7.1.45), encoded by NZ_DS499551_1_220.
- ATP + Deoxyribose → 2-Deoxy-D-ribose 5-phosphate + ADP + H+ in the cytosol. Deoxyribokinase (EC 2.7.1.15), no gene assigned.
- 2-Deoxy-D-ribose 5-phosphate → Acetaldehyde + Glyceraldehyde 3-phosphate in the cytosol. Deoxyribose-phosphate aldolase (EC 4.1.2.4), no gene assigned.
- Butanoyl-CoA + FAD + H2O + NAD+ → Acetoacetyl-CoA + FADH2 + H+ + NADH in the cytosol. Fatty acid oxidation (Butanoyl-CoA ), no gene assigned.
- L-Fucose ⇌ L-fuculose in the cytosol. L-fucose isomerase (EC 5.3.1.3), encoded by NZ_DS499541_1_45.
- ATP + L-fuculose → ADP + L-Fuculose 1-phosphate + H+ in the cytosol. L-fuculokinase (EC 2.7.1.51), no gene assigned.
- H2O + Sucrose 6-phosphate → D-Fructose + D-Glucose 6-phosphate in the cytosol. Beta-fructofuranosidase (EC 3.2.1.26), encoded by NZ_DS499550_1_47.
- ATP + D-Fructose 1-phosphate → ADP + D-Fructose 1,6-bisphosphate + H+ in the cytosol. Fructose-1-phosphate kinase (EC 2.7.1.56), encoded by NZ_DS499543_1_61.
- Psicoselysine ⇌ Fructoselysine in the cytosol. Fructoselysine 3-epimerase, encoded by NZ_DS499528_1_2.
- ATP + Fructoselysine → ADP + Fructoselysine Phosphate + H+ in the cytosol. Fructoselysine Kinase, encoded by NZ_DS499548_1_43.
- Glycerol 3-phosphate + H2O → Glycerol + Phosphate in the cytosol. Glycerol-3-phosphatase (EC 3.1.3.21), encoded by NZ_DS499510_1_5.
- H2O + Melibiose → D-Galactose + D-Glucose in the cytosol. A-galactosidase (melibiose) (EC 3.2.1.22), encoded by NZ_DS499543_1_3 or NZ_DS499548_1_50 or NZ_DS499549_1_87.
- ATP + D-Galactose ⇌ ADP + Alpha-D-Galactose 1-phosphate + H+ in the cytosol. Galactokinase (EC 2.7.1.6), encoded by NZ_DS499514_1_16.
- Alpha-D-Galactose 1-phosphate + UDPglucose ⇌ D-Glucose 1-phosphate + UDPgalactose in the cytosol. UDPglucose--hexose-1-phosphate uridylyltransferase (EC 2.7.7.12), no gene assigned.
- Maltopentaose + Phosphate ⇌ D-Glucose 1-phosphate + Maltotetraose in the cytosol. Maltodextrin phosphorylase (maltopentaose) (EC 2.4.1.1), encoded by NZ_DS499549_1_86.
- Maltohexaose + Phosphate ⇌ D-Glucose 1-phosphate + Maltopentaose in the cytosol. Maltodextrin phosphorylase (maltohexaose) (EC 2.4.1.1), encoded by NZ_DS499549_1_86.
- Maltoheptaose + Phosphate ⇌ D-Glucose 1-phosphate + Maltohexaose in the cytosol. Maltodextrin phosphorylase (maltoheptaose) (EC 2.4.1.1), encoded by NZ_DS499549_1_86.
- Maltose + Maltohexaose → D-Glucose + Maltoheptaose in the cytosol. Amylomaltase (maltohexaose) (EC 2.4.1.25), encoded by NZ_DS499549_1_70.
- H2O + Maltoheptaose → D-Glucose + Maltohexaose in the cytosol. Maltodextrin glucosidase (maltoheptaose) (EC 3.2.1.20), encoded by NZ_DS499516_1_76 or NZ_DS499548_1_50 or NZ_DS499549_1_87.
- H2O + Maltohexaose → D-Glucose + Maltopentaose in the cytosol. Maltodextrin glucosidase (maltohexaose) (EC 3.2.1.20), encoded by NZ_DS499516_1_76 or NZ_DS499548_1_50 or NZ_DS499549_1_87.
- Maltose + Maltopentaose → D-Glucose + Maltohexaose in the cytosol. Amylomaltase (maltopentaose) (EC 2.4.1.25), encoded by NZ_DS499549_1_70.
- H2O + Maltopentaose → D-Glucose + Maltotetraose in the cytosol. Maltodextrin glucosidase (maltopentaose) (EC 3.2.1.74), encoded by NZ_DS499516_1_76 or NZ_DS499548_1_50 or NZ_DS499549_1_87.
- Maltose + Maltotetraose → D-Glucose + Maltopentaose in the cytosol. Amylomaltase (maltotetraose) (EC 2.4.1.25), encoded by NZ_DS499549_1_70.
- H2O + Maltotetraose → D-Glucose + Maltotriose in the cytosol. Maltodextrin glucosidase (maltotetraose), encoded by NZ_DS499516_1_76 or NZ_DS499547_1_19 or NZ_DS499548_1_50 or NZ_DS499549_1_87.
- Maltose + Maltotriose → D-Glucose + Maltotetraose in the cytosol. Amylomaltase (maltotriose) (EC 2.4.1.25), encoded by NZ_DS499549_1_70.
- H2O + Maltotriose → D-Glucose + Maltose in the cytosol. Maltodextrin glucosidase (maltotriose) (EC 3.2.1.20), encoded by NZ_DS499516_1_76 or NZ_DS499547_1_19 or NZ_DS499548_1_50 or NZ_DS499549_1_87.
- Trehalose ⇌ Maltose in the cytosol. Maltose trehalose isomerase (EC 5.4.99.16), encoded by NZ_DS499516_1_76.
- UDPglucose ⇌ UDPgalactose in the cytosol. UDPglucose 4-epimerase (EC 5.1.3.2), encoded by NZ_DS499516_1_130 or NZ_DS499551_1_224.
- Galactitol 1-phosphate + NAD+ ⇌ H+ + NADH + D-Tagatose 6-phosphate in the cytosol. Galactitol-1-phosphate dehydrogenase (EC 1.1.1.251, 1.1.1.), no gene assigned.
- ATP + D-Tagatose 6-phosphate → ADP + H+ + D-Tagatose 1,6-biphosphate in the cytosol. Phosphofructokinase (EC 2.7.1.56), encoded by NZ_DS499544_1_61.
- Hydroxypyruvate ⇌ 2-Hydroxy-3-oxopropanoate in the cytosol. Hydroxypyruvate isomerase (EC 5.3.1.22), no gene assigned.
- 2-Hydroxy-3-oxopropanoate + H+ + NADH ⇌ (R)-Glycerate + NAD+ in the cytosol. Tartronate semialdehyde reductase (EC 1.1.1.60), no gene assigned.
- Myo-Inositol + NADP+ ⇌ H+ + NADPH + 2-Inosose in the cytosol. Ketoinositol reductase, encoded by NZ_DS499544_1_20.
- H2O + Lactose → D-Galactose + D-Glucose in the cytosol. B-galactosidase (EC 3.2.1.23), encoded by NZ_DS499533_1_59 or NZ_DS499548_1_44.
- H2O + Lactose → D-Galactose + D-Glucose in the periplasm. B-galactosidase (EC 3.2.1.23), encoded by NZ_DS499548_1_44.
- L-Lyxose → L-Xylulose in the cytosol. Lyxose isomerase (EC 5.3.1.-), no gene assigned.
- ATP + L-Xylulose → ADP + H+ + L-Xylulose 5-phosphate in the cytosol. L-xylulokinase (EC 2.7.1.53), no gene assigned.
- H+ + (S)-Methylmalonyl-CoA → CO2 + Propanoyl-CoA in the cytosol. Methylmalonyl-CoA decarboxylase (EC 4.1.1.9), no gene assigned.
- 2-Oxobutanoate + CoA → Formate + Propanoyl-CoA in the cytosol. 2-Oxobutanoate formate lyase (EC 2.3.1.54), encoded by NZ_DS499539_1_35 or (NZ_DS499539_1_34 and NZ_DS499539_1_35).
- ATP + CoA + Phenylacetic acid → AMP + Phenylacetyl-CoA + Diphosphate in the cytosol. Phenylacetate-CoA ligase (EC 6.2.1.30), encoded by NZ_DS499516_1_230 or NZ_DS499532_1_28 or NZ_DS499539_1_32.
- 2-Phosphoglycolate + H2O → Glycolate + Phosphate in the cytosol. Phosphoglycolate phosphatase (EC 3.1.3.18), encoded by NZ_DS499538_1_40 or NZ_DS499539_1_8 or NZ_DS499545_1_53.
- Glycolate + Ubiquinone-8 → Glyoxylate + Ubiquinol-8 in the cytosol. Glycolate oxidase, no gene assigned.
- L-Glutamate + Glyoxylate → 2-Oxoglutarate + Glycine in the cytosol. Glycine transaminase (EC 2.6.1.44), no gene assigned.
- 2-Oxoglutarate + O2 + Taurine → Aminoacetaldehyde + CO2 + H+ + Sulfite + Succinate in the cytosol. Taurine dioxygenase (EC 1.14.11.17), no gene assigned.
- Glycolate + Menaquinone 8 → Glyoxylate + Menaquinol 8 in the cytosol. Glycolate oxidase, no gene assigned.
- 2-Demethylmenaquinone 8 + Glycolate → 2-Demethylmenaquinol 8 + Glyoxylate in the cytosol. Glycolate oxidase, no gene assigned.
- D-Mannose 1-phosphate ⇌ D-Mannose 6-phosphate in the cytosol. Phosphomannomutase (EC 5.4.2.8), encoded by NZ_DS499514_1_26.
- H2O + D-Mannose 6-phosphate → D-Mannose + Phosphate in the cytosol. Mannose 6-phosphate phosphatase, encoded by NZ_DS499510_1_5.
- ATP + D-Mannose → ADP + H+ + D-Mannose 6-phosphate in the cytosol. Hexokinase (D-mannose:ATP) (EC 2.7.1.7), no gene assigned.
- H+ + NADH + O2 + Phenylpropanoate → Cis-3-(3-carboxyethyl)-3,5-cyclohexadiene-1,2-diol + NAD+ in the cytosol. Phenylpropanoate Dioxygenase (EC 1.14.12.19), no gene assigned.
- Cis-3-(3-carboxyethyl)-3,5-cyclohexadiene-1,2-diol + NAD+ → 3-(2,3-Dihydroxyphenyl)propanoate + H+ + NADH in the cytosol. 2,3-dihydroxyphenylpropionate dehydrogenase (EC 1.3.1.87), no gene assigned.
- H2O + Alpha-D-Ribose 5-phosphate → Phosphate + D-Ribose in the cytosol. Ribose 5-phosphate phosphatase, encoded by NZ_DS499510_1_5.
- H2O + Alpha-D-Ribose 5-phosphate → Phosphate + D-Ribose in the periplasm. Ribose 5-phosphate phosphatase, no gene assigned.
- L-Rhamnose ⇌ L-Rhamnulose in the cytosol. L-rhamnose isomerase (EC 5.3.1.14), no gene assigned.
- ATP + L-Rhamnulose → ADP + H+ + L-Rhamnulose 1-phosphate in the cytosol. Rhamnulokinase (EC 2.7.1.5), encoded by NZ_DS499541_1_46.
- H2O + Sucrose → D-Fructose + D-Glucose in the cytosol. Sucrose hydrolyzing enzyme (EC 3.2.1.48), encoded by NZ_DS499516_1_76 or NZ_DS499550_1_47.
- H2O + Trehalose → 2 D-Glucose in the periplasm. Alpha,alpha-trehalase (periplasm) (EC 3.2.1.28), no gene assigned.
- H2O + Uridine → D-Ribose + Uracil in the cytosol. Uridine hydrolase (EC 3.2.2.3), no gene assigned.
- D-Xylose ⇌ D-Xylulose in the cytosol. Xylose isomerase (EC 5.3.1.5), no gene assigned.
- ATP + D-Xylulose → ADP + H+ + D-Xylulose 5-phosphate in the cytosol. Xylulokinase (EC 2.7.1.17), encoded by NZ_DS499516_1_202.

Subsystem: Alternate Carbon Metabolism